iPN730_U (itsamit/Lachancea-kluyveri): Phospholipid Biosynthesis
Organism: an organism or community that the file does not name
10 reactions and 12 genes.
The model file names no subsystems; reactions are grouped by the subsystem or pathway that their identifiers have in BiGG, VMH, KEGG or MetaCyc, so a group may be only a fragment of its pathway.

reaction | equation | compartment | EC | gene rule | PMID
phosphatidylinositol 4 kinase nuclear yeast specifc | 0.01 phosphatidyl 1D myo inositol yeast specific + ATP -> 0.01 phosphatidyl 1D myo 4 inositol yeast specific + ADP + H plus | nucleus | - | G_PCCGCIGL_01756 | -
CDP diacylglycerol serine O phosphatidyltransferae yeast specific mitochondrial | 0.01 cdpdag_BS + Glycerol 3 phosphate <-> 0.01 pglyp_BS + CMP + H plus | mitochondria | - | G_PCCGCIGL_03061 | -
phosphatidylethanolamine N methyltransferase yeast specific | S Adenosyl L methionine + 0.01 psetha_BS -> 0.01 Phosphatidyl N methylethanolamine + S Adenosyl homocysteine + H plus | cytosol | - | G_PCCGCIGL_08100 | -
acyldihydroxyacetonephosphate reductase yeast specific | 0.01 1 Acyl glycerone 3 phosphate yeast specific + NADPH + H plus -> NADP + 0.01 Acyl-sn-glycerol 3-phosphate | cytosol | - | G_PCCGCIGL_04053 | -
1 Acyl glycerol 3 phosphate acyltransferase yeast specific | 0.24 Octadecenoyl_CoA + 0.27 Palmitoyl_CoA + 0.09 Octadecynoyl_CoA + 0.06 Lauroyl_CoA + 0.17 Hexadecenoyl_CoA + 0.02 Decanoyl_CoA + 0.1 Myristoyl_CoA + 0.01 Acyl-sn-glycerol 3-phosphate + 0.05 strcoa -> 0.01 Phosphatidate yeast specific + CoA | cytosol | - | G_PCCGCIGL_06932 | -
phosphatidylinositol synthase yeast specific | 0.01 cdpdag_BS + L_Inositol -> 0.01 phosphatidyl 1D myo inositol yeast specific + CMP + H plus | cytosol | - | G_PCCGCIGL_04821 | -
1 phosphatidylinositol 3 kinase yeast specific | 0.01 phosphatidyl 1D myo inositol yeast specific + ATP -> 0.01 phosphatidyl 1D myo 3 inositol yeast specific + ADP + H plus | cytosol | - | G_PCCGCIGL_07516 or G_PCCGCIGL_03306 | -
phosphatidylinositol 4 kinase yeast specific | 0.01 phosphatidyl 1D myo inositol yeast specific + ATP -> 0.01 phosphatidyl 1D myo 4 inositol yeast specific + ADP + H plus | cytosol | - | G_PCCGCIGL_01756 or G_PCCGCIGL_08129 | -
cardiolipin synthase yeast specific mitochondrial | 0.01 Phosphatidylglycerol + 0.01 cdpdag_BS -> 0.01 Cardiolipin + CMP + H plus | mitochondria | - | G_PCCGCIGL_05079 | -
glycerol 3 phosphate acyltransferase glycerol 3 phosphate yeast specific | 0.24 Octadecenoyl_CoA + 0.27 Palmitoyl_CoA + Glycerol 3 phosphate + 0.09 Octadecynoyl_CoA + 0.06 Lauroyl_CoA + 0.17 Hexadecenoyl_CoA + 0.02 Decanoyl_CoA + 0.1 Myristoyl_CoA + 0.05 strcoa -> CoA + 0.01 Acyl-sn-glycerol 3-phosphate | cytosol | - | G_PCCGCIGL_05565 or G_PCCGCIGL_07985 | -

Genes: G_PCCGCIGL_06932, G_PCCGCIGL_07516, G_PCCGCIGL_03306, G_PCCGCIGL_01756, G_PCCGCIGL_08129, G_PCCGCIGL_03061, G_PCCGCIGL_08100, G_PCCGCIGL_04053, G_PCCGCIGL_04821, G_PCCGCIGL_05079, G_PCCGCIGL_05565, G_PCCGCIGL_07985